m9-EX_glc__D_e10.0-deletion_CraContext_Model (extrevaro/e-merlin): Exchange and demand reactions
Organism: Escherichia coli str. K-12 substr. MG1655
28 reactions.

Boundary reactions, extracellular space, both ways: CO2; Co2+; D-Glucose; H+; H2O; Potassium; Acetate; Copper; Magnesium; Manganese; Molybdate; Ammonium; Calcium; Cob(I)alamin; Nickel; O2; Chloride; Phosphate; Zinc; Sulfate; Fe2+; Iron (Fe3+); D-Fructose.

Boundary reactions, extracellular space, leaves the system: Glycolate C2H3O3; 5-Methylthio-D-ribose; Methanol; Succinate; Formate.